AGORA2 Escherichia coli DEC12A: Butanoate metabolism
Organism: Escherichia coli DEC12A
9 reactions and 8 genes.

- (S)-3-hydroxybutanoyl-CoA(4-) <=> (R)-3-hydroxybutanoyl-CoA(4-) in the cytosol. (S)-3-Hydroxybutanoyl-coa[c] 3-epimerase (EC 5.1.2.3), encoded by (BE86_RS11915 or BE86_RS04370) or (BE86_RS11915 or BE86_RS04370). MetaNetX MNXR6494.
- Acetoacetyl-CoA + Acetate <=> Acetoacetate + Acetyl-CoA in the cytosol. Acetyl-CoA:acetoacetyl-CoA transferase, reversible (EC 2.8.3.8), encoded by BE86_RS16035 and BE86_RS16035. MetaNetX MNXR340.
- (R)-3-hydroxybutyrate + Nicotinamide adenine dinucleotide <=> Acetoacetate + proton + Nicotinamide adenine dinucleotide - reduced in the cytosol. (R)-3-Hydroxybutanoate:NAD+ oxidoreductase (EC 1.1.1.30), encoded by BE86_RS10190. MetaNetX MNXR943.
- Acetate + Butanoyl-CoA <=> Acetyl-CoA + Butyrate in the cytosol. Acetyl-CoA:butyrate-CoA transferase, reversible (EC 2.8.3.8), encoded by BE86_RS16035 and BE86_RS16035. MetaNetX MNXR980.
- Flavin adenine dinucleotide oxidized + glutaryl-CoA(5-) + proton => crotonoyl-CoA(4-) + Carbon dioxide + Flavin adenine dinucleotide reduced in the cytosol. glutaryl-CoA dehydrogenase (EC 1.3.8.6), no gene assigned. MetaNetX MNXR83034.
- crotonoyl-CoA(4-) + proton + Nicotinamide adenine dinucleotide - reduced <=> Butanoyl-CoA + Nicotinamide adenine dinucleotide in the cytosol. acyl-CoA dehydrogenase (butanoyl-CoA) (EC 1.3.8.1), encoded by BE86_RS23000. MetaNetX MNXR410.
- D-Malate + Nicotinamide adenine dinucleotide => Carbon dioxide + Nicotinamide adenine dinucleotide - reduced + Pyruvate in the cytosol. malate decarboxylating oxidoreductase (decarboxylating) (EC 1.1.1.83), encoded by BE86_RS15440 and BE86_RS15440. MetaNetX MNXR3382.
- Water + Nicotinamide adenine dinucleotide + Succinic semialdehyde <=> 2 proton + Nicotinamide adenine dinucleotide - reduced + Succinate in the cytosol. succinate-semialdehyde dehydrogenase (NAD), reversible (EC 1.2.1.16, 1.2.1.24), encoded by BE86_RS16705. MetaNetX MNXR4909.
- Water + Nicotinamide adenine dinucleotide phosphate + Succinic semialdehyde <=> 2 proton + Nicotinamide adenine dinucleotide phosphate - reduced + Succinate in the cytosol. succinate-semialdehyde dehydrogenase (NADP), reversible (EC 1.2.1.16), encoded by BE86_RS10570. MetaNetX MNXR4910.